Nucleotide Metabolism in Prevotella amnii DSM 23384 JCM 14753
Subsystem of EMBL GEMs Prevotella amnii DSM 23384 JCM 14753, a genome-scale metabolic model of Prevotella amnii DSM 23384 JCM 14753. It holds 3 reactions and 3 genes.
The model file names no subsystems; reactions are grouped by the subsystem or pathway that their identifiers have in BiGG, VMH, KEGG or MetaCyc, so a group may be only a fragment of its pathway.

- AMP + Inorganic triphosphate ⇌ ADP + Diphosphate in the cytosol. Adenylate kinase (Inorganic triphosphate) (EC 2.7.4.3), encoded by WP_008446593.1.
- ATP + Ammonium + UTP → ADP + CTP + 2 H+ + Phosphate in the cytosol. CTP synthase  NH3 (EC 6.3.4.2), encoded by WP_008450146.1.
- H+ + H2O + 5-Methylcytosine ⇌ Ammonium + Thymine in the cytosol. 5-Methylcytosine aminohydrolase (EC 3.5.4.1), encoded by WP_019035692.1.

Genes: WP_008446593.1, WP_008450146.1, WP_019035692.1